# Viral life cycle - HIV-1 - Escherichia coli O83:H1 NRG 857C (AIEC)
KEGG pathway eln03250
Organism: Escherichia coli O83:H1 NRG 857C (AIEC) (Prokaryotes > Bacteria > Enterobacteria > Escherichia)
The steps and any description are KEGG's general ones. This genome's genes are matched to them by orthology.
Class: Genetic Information Processing > Information processing in viruses

Genes
* NRG857_16675: peptidyl-prolyl cis-trans isomerase A (rotamase A) [K03767; EC 5.2.1.8]
